One subsystem of EMBL GEMs Laribacter hongkongensis HLHK9, a genome-scale metabolic model of Laribacter hongkongensis HLHK9: 31 reactions and 28 genes.
The model file names no subsystems; reactions are grouped by the subsystem or pathway that their identifiers have in BiGG, VMH, KEGG or MetaCyc, so a group may be only a fragment of its pathway.

1. Acetylornithine deacetylase, EC 3.5.1.16
   N2-Acetyl-L-ornithine + H2O → Acetate + Ornithine  (cytosol)
   Genes: WP_012695613.1

2. Ornithine carbamoyltransferase, EC 2.1.3.3
   Carbamoyl phosphate + Ornithine ⇌ L-Citrulline + H+ + Phosphate  (cytosol)
   Genes: WP_012698177.1

3. Argininosuccinate synthase, EC 6.3.4.5
   L-Aspartate + ATP + L-Citrulline → AMP + N(omega)-(L-Arginino)succinate + H+ + Diphosphate  (cytosol)
   Genes: WP_012697642.1

4. Argininosuccinate lyase, EC 4.3.2.1
   N(omega)-(L-Arginino)succinate ⇌ L-Arginine + Fumarate  (cytosol)
   Genes: WP_012698563.1

5. Arginine decarboxylase, EC 4.1.1.19
   L-Arginine + H+ → Agmatine + CO2  (cytosol)
   Genes: WP_012696516.1 or WP_012696921.1

6. Agmatinase, EC 3.5.3.11
   Agmatine + H2O → Putrescine + Urea  (cytosol)
   Genes: WP_012696622.1

7. L Arginine pyruvate transaminase, EC 2.6.1.84
   L-Arginine + Pyruvate ⇌ L-Alanine + 2-Oxoarginine  (cytosol)
   Genes: WP_012696547.1

8. Oxoarginine decarboxylase, EC 4.1.1.75
   H+ + 2-Oxoarginine → CO2 + 4-Guanidinobutanal  (cytosol)

9. 4 Guanidinobutanoate, EC 1.2.1.54
   H2O + NAD+ + 4-Guanidinobutanal → 2 H+ + NADH + 4 Guanidinobutanoate  (cytosol)
   Genes: WP_012697683.1

10. 4-Guanidinobutanoate amidinohydrolase, EC 3.5.3.7
   H2O + 4 Guanidinobutanoate → 4-Aminobutanoate + Urea  (cytosol)

11. 4-aminobutyrate transaminase, EC 2.6.1.19
   4-Aminobutanoate + 2-Oxoglutarate → L-Glutamate + Succinic semialdehyde  (cytosol)
   Genes: WP_012698266.1

12. N-acetylglutamate synthase, EC 2.3.1.1
   Acetyl-CoA + L-Glutamate → N-Acetyl-L-glutamate + CoA + H+  (cytosol)
   Genes: WP_012698210.1 or WP_012698213.1

13. Acetylglutamate kinase, EC 2.7.2.8
   N-Acetyl-L-glutamate + ATP → N-Acetyl-L-glutamyl 5-phosphate + ADP  (cytosol)
   Genes: WP_012698272.1

14. N-acetyl-g-glutamyl-phosphate reductase, EC 1.2.1.38
   N-Acetyl-L-glutamate 5-semialdehyde + NADP+ + Phosphate ⇌ N-Acetyl-L-glutamyl 5-phosphate + H+ + NADPH  (cytosol)
   Genes: WP_012696420.1

15. Acetylornithine transaminase, EC 2.6.1.11
   N2-Acetyl-L-ornithine + 2-Oxoglutarate ⇌ N-Acetyl-L-glutamate 5-semialdehyde + L-Glutamate  (cytosol)
   Genes: WP_012697388.1

16. N-acetylornithine deacetylase
   N-Acetyl-L-glutamate 5-semialdehyde + H2O → Acetate + L-Glutamate 5-semialdehyde  (cytosol)
   Genes: WP_012695613.1

17. L-glutamate 5-semialdehyde dehydratase (spontaneous)
   L-Glutamate 5-semialdehyde → 1-Pyrroline-5-carboxylate + H+ + H2O  (cytosol)
   Genes: none (spontaneous)

18. 1-pyrroline-5-carboxylate dehydrogenase, EC 1.5.1.12
   1-Pyrroline-5-carboxylate + 2 H2O + NAD+ → L-Glutamate + H+ + NADH  (cytosol)
   Genes: WP_012697331.1

19. Glutamate 5-kinase, EC 2.7.2.11
   ATP + L-Glutamate → ADP + L-Glutamate 5-phosphate  (cytosol)
   Genes: WP_012695547.1

20. Glutamate-5-semialdehyde dehydrogenase, EC 1.2.1.41
   L-Glutamate 5-phosphate + H+ + NADPH → L-Glutamate 5-semialdehyde + NADP+ + Phosphate  (cytosol)
   Genes: WP_012698642.1

21. Pyrroline-5-carboxylate reductase, EC 1.5.1.2
   1-Pyrroline-5-carboxylate + 2 H+ + NADPH → NADP+ + L-Proline  (cytosol)
   Genes: WP_027823947.1

22. Proline dehydrogenase, EC 1.5.99.8
   FAD + L-Proline → 1-Pyrroline-5-carboxylate + FADH2 + H+  (cytosol)
   Genes: WP_012697331.1

23. Succinate-semialdehyde dehydrogenase (NAD), EC 1.2.1.24
   H2O + NAD+ + Succinic semialdehyde → 2 H+ + NADH + Succinate  (cytosol)
   Genes: WP_012696155.1 or WP_012698265.1

24. Succinate-semialdehyde dehydrogenase (NADP), EC 1.2.1.79
   H2O + NADP+ + Succinic semialdehyde → 2 H+ + NADPH + Succinate  (cytosol)
   Genes: WP_012696155.1 or WP_012698265.1

25. Arginine succinyltransferase, EC 2.3.1.109
   L-Arginine + Succinyl-CoA → CoA + H+ + N2-Succinyl-L-arginine  (cytosol)
   Genes: WP_012697386.1 or (WP_012697386.1 and WP_012697387.1)

26. Succinylarginine dihydrolase, EC 3.5.3.23
   2 H+ + 2 H2O + N2-Succinyl-L-arginine → CO2 + 2 Ammonium + N2-Succinyl-L-ornithine  (cytosol)
   Genes: WP_012697388.1

27. Succinylornithine transaminase, EC 2.6.1.81
   2-Oxoglutarate + N2-Succinyl-L-ornithine → L-Glutamate + N2-Succinyl-L-glutamate 5-semialdehyde  (cytosol)
   Genes: WP_012697388.1

28. Succinylglutamic semialdehyde dehydrogenase, EC 1.2.1.71
   H2O + NAD+ + N2-Succinyl-L-glutamate 5-semialdehyde → 2 H+ + NADH + N2-Succinyl-L-glutamate  (cytosol)

29. Succinylglutamate desuccinylase, EC 3.5.1.96
   H2O + N2-Succinyl-L-glutamate → L-Glutamate + Succinate  (cytosol)

30. Aminopeptidase (pro-gly)
   H2O + L-Prolinylglycine → Glycine + L-Proline  (cytosol)
   Genes: WP_012696890.1 or WP_012697215.1 or WP_012697873.1

31. Carbamoyl-phosphate synthase (glutamine-hydrolysing), EC 6.3.5.5
   2 ATP + L-Glutamine + H2O + Bicarbonate → 2 ADP + Carbamoyl phosphate + L-Glutamate + 2 H+ + Phosphate  (cytosol)
   Genes: WP_012698347.1 or WP_012698349.1 or (WP_012698347.1 and WP_012698349.1)

Subsystem: Arginine and proline metabolism